2702.507 (emmamglass/bacterialvaginosis_interactions): Pantothenate and CoA biosynthesis
Organism: Gardnerella vaginalis
9 reactions and 6 genes.
The model file names no subsystems; reactions are grouped by the subsystem or pathway that their identifiers have in BiGG, VMH, KEGG or MetaCyc, so a group may be only a fragment of its pathway.
The model names genes by KEGG entries, such as gvg:HMPREF0421_20896. These are probably homologs, not this organism's own genes.

reaction | equation | compartment | EC | gene rule | PMID
rxn33164_c: Acetolactate Synthase | 2 Pyruvate + H+ => ALCTT + CO2 | cytosol | 2.2.1.6 | gvg:HMPREF0421_20896 | -
rxn02128_c: ATP:pantothenate 4'-phosphotransferase | Pantetheine + ATP <=> Phosphopantetheine + ADP + H+ | cytosol | 2.7.1.33, 2.7.1.34 | gvh:HMPREF9231_0649 | -
rxn32643_c: Pantetheine-Phosphate Adenylyltransferase | ATP + Phosphopantetheine => Dephospho-CoA + PPi | cytosol | 2.7.7.3 | gvh:HMPREF9231_0402 | -
rxn33067_c: Dephospho-Coa Kinase | ATP + Dephospho-CoA => ADP + CoA + H+ | cytosol | 2.7.1.24 | gvh:HMPREF9231_0594 | -
rxn03047_c: ATP:pantothenate 4'-phosphotransferase | N-Pantothenoylcysteine + ATP <=> (R)-4'-Phosphopantothenoyl-L-cysteine + ADP + H+ | cytosol | 2.7.1.33 | gvh:HMPREF9231_0649 | -
rxn06023_c: CoA:apo-[acyl-carrier-protein] pantetheinephosphotransferase | apo-ACP + CoA <=> Adenosine 3-5-bisphosphate + ACP | cytosol | 2.7.8.-, 2.7.8.7 | gvh:HMPREF9231_0309 | -
rxn37906_c: (R)-Pantoate:NADP+ 2-oxidoreductase | Pantoate + NADP <=> 2-Dehydropantoate + NADPH + H+ | cytosol | 1.1.1.169 | gvh:HMPREF9231_0081 | -
rxn02130_c: (R)-pantetheine amidohydrolase | H2O + Pantetheine <=> PAN + Cysteamine | cytosol | 3.5.1.92 | - | -
rxn12510_c: ATP:pantothenate 4'-phosphotransferase | PAN + ATP <=> 4-phosphopantothenate + ADP + H+ | cytosol | 2.7.1.33 | gvh:HMPREF9231_0649 | -

Genes: gvg:HMPREF0421_20896, gvh:HMPREF9231_0649, gvh:HMPREF9231_0402, gvh:HMPREF9231_0594, gvh:HMPREF9231_0309, gvh:HMPREF9231_0081